One subsystem of BiGGr 511693_15, a genome-scale metabolic model of Escherichia coli BL21 (genome 511693.15): 18 reactions and 32 genes.
The model file names no subsystems; reactions are grouped by the subsystem or pathway that their identifiers have in BiGG, VMH, KEGG or MetaCyc, so a group may be only a fragment of its pathway.

1. Glucose-1-phosphatase, EC 3.1.3.10
   D-glucopyranose 1-phosphate(2-) + H2O => D-glucopyranose + phosphate  (cytosol)
   Genes: HBIDNICO_02182 or HBIDNICO_03779 or HBIDNICO_03576

2. hexokinase (D-glucose:ATP), EC 2.7.1.1, 2.7.1.2
   ATP(4-) + D-glucopyranose => ADP(3-) + D-glucopyranose 6-phosphate(2-) + hydron  (cytosol)
   Genes: HBIDNICO_02264

3. pyruvate kinase, EC 2.7.1.40
   ADP(3-) + hydron + phosphonatoenolpyruvate => ATP(4-) + pyruvate  (cytosol)
   Genes: HBIDNICO_01807 or HBIDNICO_01624

4. glucose-1-phosphate adenylyltransferase, EC 2.7.7.27
   ATP(4-) + D-glucopyranose 1-phosphate(2-) + hydron => ADP alpha-D-glucoside(2-) + diphosphate(3-)  (cytosol)
   Genes: HBIDNICO_03278

5. phosphoenolpyruvate synthase, EC 2.7.9.2
   ATP(4-) + H2O + pyruvate => adenosine 5'-monophosphate(2-) + 2 hydron + phosphonatoenolpyruvate + phosphate  (cytosol)
   Genes: HBIDNICO_01650

6. glyceraldehyde-3-phosphate dehydrogenase, EC 1.2.1.12, 1.2.1.59
   glyceraldehyde 3-phosphate(2-) + NAD(1-) + phosphate <=> 3-phosphonato-D-glyceroyl phosphate(4-) + hydron + NADH(2-)  (cytosol)
   Genes: HBIDNICO_01728 or HBIDNICO_01366

7. phosphoglycerate kinase, EC 2.7.2.3
   3-phosphonato-D-glycerate(3-) + ATP(4-) <=> 3-phosphonato-D-glyceroyl phosphate(4-) + ADP(3-)  (cytosol)
   Genes: HBIDNICO_02755

8. enolase, EC 4.2.1.11
   2-phosphonato-D-glycerate(3-) <=> H2O + phosphonatoenolpyruvate  (cytosol)
   Genes: HBIDNICO_02612

9. phosphofructokinase, EC 2.7.1.11
   ATP(4-) + beta-D-fructofuranose 6-phosphate(2-) => ADP(3-) + beta-D-fructofuranose 1,6-bisphosphate(4-) + hydron  (cytosol)
   Genes: HBIDNICO_03814 or HBIDNICO_01672

10. fructose-bisphosphatase, EC 3.1.3.11
   beta-D-fructofuranose 1,6-bisphosphate(4-) + H2O => beta-D-fructofuranose 6-phosphate(2-) + phosphate  (cytosol)
   Genes: HBIDNICO_04140 or HBIDNICO_03823 or HBIDNICO_02759 or HBIDNICO_03576

11. glucose-6-phosphate isomerase, EC 5.3.1.9
   D-glucopyranose 6-phosphate(2-) <=> beta-D-fructofuranose 6-phosphate(2-)  (cytosol)
   Genes: HBIDNICO_03924

12. fructose 6-phosphate aldolase, EC 4.1.2
   beta-D-fructofuranose 6-phosphate(2-) <=> dihydroxyacetone + glyceraldehyde 3-phosphate(2-)  (cytosol)
   Genes: HBIDNICO_00788 or HBIDNICO_03845

13. fructose-bisphosphate aldolase, EC 4.1.2.13
   beta-D-fructofuranose 1,6-bisphosphate(4-) <=> glycerone phosphate(2-) + glyceraldehyde 3-phosphate(2-)  (cytosol)
   Genes: HBIDNICO_02754 or HBIDNICO_01989

14. triose-phosphate isomerase, EC 5.3.1.1
   glycerone phosphate(2-) <=> glyceraldehyde 3-phosphate(2-)  (cytosol)
   Genes: HBIDNICO_03817

15. pyruvate dehydrogenase, EC 1.2.1, 1.2.1.51, 1.2.4.1
   coenzyme A(4-) + NAD(1-) + pyruvate => acetyl-CoA(4-) + CO2 + NADH(2-)  (cytosol)
   Genes: HBIDNICO_00112 and HBIDNICO_00113 and HBIDNICO_00111

16. glucose-6-phosphate phosphatase, EC 3.1.3.58, 3.1.3.9
   D-glucopyranose 6-phosphate(2-) + H2O => D-glucopyranose + phosphate  (cytosol)
   Genes: HBIDNICO_00785 or HBIDNICO_03707 or HBIDNICO_02182

17. Glucose-1-phosphatase, EC 3.1.3.10
   D-glucopyranose 1-phosphate(2-) + H2O => D-glucopyranose + phosphate  (periplasm)
   Genes: HBIDNICO_00993 or HBIDNICO_00338

18. phosphoglycerate mutase, EC 5.4.2.1, 5.4.2.11, 5.4.2.12
   2-phosphonato-D-glycerate(3-) <=> 3-phosphonato-D-glycerate(3-)  (cytosol)
   Genes: HBIDNICO_00718 or HBIDNICO_03473

Subsystem: Glycolysis / Gluconeogenesis